One subsystem of AGORA2 Sarcina nov ERR1022371, a genome-scale metabolic model of Sarcina nov ERR1022371, version 2.01: 4 reactions and 2 genes.

1. Aminobutyraldehyde Dehydrogenase, EC 1.2.1.-, 1.2.1.19, 1.2.1.3
   4-Aminobutanal + H2O + NAD+ => 4-Aminobutanoate + 2 H+ + NADH  (cytosol)
   Genes: ERR1022371.contigs.RAST.CDS.1417

2. 4-Aminobutyraldehyde:nad[c]+ oxidoreductase, EC 1.2.1.3
   4-Aminobutanal + H2O + NADP+ <=> 4-Aminobutanoate + 2 H+ + NADPH  (cytosol)
   Genes: ERR1022371.contigs.RAST.CDS.1417

3. Aspartate 1-Decarboxylase, EC 4.1.1.11, 4.1.1.15
   L-aspartate + H+ => beta-alanine + CO2  (cytosol)
   Genes: ERR1022371.contigs.RAST.CDS.2767

4. Beta-Aminopropion Aldehyde:NAD+ Oxidoreductase
   beta-Aminopropion aldehyde + H2O + NAD+ => beta-alanine + 2 H+ + NADH  (cytosol)
   Genes: ERR1022371.contigs.RAST.CDS.1417

Subsystem: Beta-alanine metabolism